EMBL GEMs Capnocytophaga granulosa ATCC 51502: Pyruvate metabolism
Organism: Capnocytophaga granulosa ATCC 51502
3 reactions and 3 genes.
The model file names no subsystems; reactions are grouped by the subsystem or pathway that their identifiers have in BiGG, VMH, KEGG or MetaCyc, so a group may be only a fragment of its pathway.

1. Acetate kinase (ACKr), EC 2.7.2.15
   Acetate + ATP <=> Acetyl phosphate + ADP  (cytosol)
   Genes: DY242_RS00335 [WP_016421113_1]

2. Phosphotransacetylase (PTAr), EC 2.3.1.8
   Acetyl-CoA + Phosphate <=> Acetyl phosphate + CoA  (cytosol)
   Genes: WP_016419938.1

3. D-lactate dehydrogenase (LDH_D), EC 1.1.1.28
   D-Lactate + NAD+ <=> H+ + NADH + Pyruvate  (cytosol)
   Genes: dld [WP_016420427_1]

Genes: DY242_RS00335, dld, WP_016419938.1